Transport, extracellular in Staphylococcus aureus subsp aureus 21305 (part 2 of 2)
Subsystem of AGORA2 Staphylococcus aureus subsp aureus 21305, a genome-scale metabolic model of Staphylococcus aureus subsp aureus 21305, version 2.01. It holds 193 reactions and 147 genes.

reaction | equation | compartment | EC | gene rule | PMID
GLYTYRabc: Glycyl-L-tyrosine transport via ABC system | ATP [cytosol] + Glycyl-L-tyrosine [extracellular space] + H2O [cytosol] => ADP [cytosol] + Glycyl-L-tyrosine [cytosol] + H+ [cytosol] + phosphate [cytosol] | several | - | (SA21305_RS03925 or SA21305_RS03905) or SA21305_RS03935 or (SA21305_RS17815 or SA21305_RS17810 or SA21305_RS03930) or SA21305_RS04450 or (SA21305_RS03920 or SA21305_RS07000) | -
GLYt2r: Glycine Reversible Transport via Proton Symport | Glycine [extracellular space] + H+ [extracellular space] <=> Glycine [cytosol] + H+ [cytosol] | several | - | 904759.3.1327_7.peg or 904759.3.1620_7.peg | -
H2Ot: H2O Transport via Diffusion | H2O [extracellular space] <=> H2O [cytosol] | several | - | - | -
H2St: h2s transport (diffusion) | Hydrogen sulfide [extracellular space] <=> Hydrogen sulfide [cytosol] | several | - | - | -
HEMEti: Heme transport via ABC system | ATP [cytosol] + H2O [cytosol] + Protoheme [extracellular space] => ADP [cytosol] + H+ [cytosol] + Protoheme [cytosol] + phosphate [cytosol] | several | 3.6.3.41 | (SA21305_RS03675 or SA21305_RS07475 or SA21305_RS10900) and SA21305_RS07470 and SA21305_RS07465 | -
HG2abc: Mercury (Hg+2) ABC transporter | ATP [cytosol] + H2O [cytosol] + Hg2+ [cytosol] => ADP [cytosol] + H+ [cytosol] + Hg2+ [extracellular space] + phosphate [cytosol] | several | - | SA21305_RS04910 | -
HISCAT1: Transport of L-Histidine by Y+ Transporter | L-histidine [cytosol] <=> L-histidine [extracellular space] | several | - | 904759.3.891_16.peg | -
HMPyrABC: Hydroxymethylpyrimidine transport via ABC | 4-Amino-5-hydroxymethyl-2-methylpyrimidine [extracellular space] + ATP [cytosol] + H2O [cytosol] => 4-Amino-5-hydroxymethyl-2-methylpyrimidine [cytosol] + ADP [cytosol] + H+ [cytosol] + phosphate [cytosol] | several | - | 904759.3.2_29.peg or 904759.3.3_28.peg | -
ILEt2r: L-isoleucine reversible transport via proton symport | H+ [extracellular space] + L-isoleucine [extracellular space] <=> H+ [cytosol] + L-isoleucine [cytosol] | several | - | SA21305_RS17030 or SA21305_RS06625 or SA21305_RS07265 | -
ILEt4: Transport of L-Isoleucine  via Sodium Symport | L-isoleucine [extracellular space] + Sodium [extracellular space] => L-isoleucine [cytosol] + Sodium [cytosol] | several | - | 904759.3.590_27.peg or 904759.3.711_27.peg | -
INSt2: Inosine Transport in via Proton Symport, Reversible | H+ [extracellular space] + Inosine [extracellular space] <=> H+ [cytosol] + Inosine [cytosol] | several | - | SA21305_RS12320 | -
LACpts: Lactose transport via PEP:Pyr PTS | Lactose [extracellular space] + Phosphoenolpyruvate [cytosol] => Lactose 6-phosphate [cytosol] + Pyruvate [cytosol] | several | 2.8.3.1 | SA21305_RS07545 or SA21305_RS07550 or SA21305_RS07545 | -
LEUt2r: L-leucine reversible transport via proton symport | H+ [extracellular space] + L-leucine [extracellular space] <=> H+ [cytosol] + L-leucine [cytosol] | several | - | SA21305_RS07265 or SA21305_RS06625 or SA21305_RS17030 | -
LEUt4: Transport of L-Leucine via Sodium Symport | L-leucine [extracellular space] + Sodium [extracellular space] => L-leucine [cytosol] + Sodium [cytosol] | several | - | 904759.3.590_27.peg or 904759.3.711_27.peg | -
LYSt3: L-lysine transport out via proton antiport (cytoplasm to extracellular) | H+ [extracellular space] + L-lysine [cytosol] => H+ [cytosol] + L-lysine [extracellular space] | several | - | SA21305_RS09810 | -
L_LACt2r: L-Lactate Reversible Transport via Proton Symport | H+ [extracellular space] + L-lactate [extracellular space] <=> H+ [cytosol] + L-lactate [cytosol] | several | - | SA21305_RS11635 or SA21305_RS10875 | -
MALNAt: na1[c]/malate symporter | L-malate [extracellular space] + Sodium [extracellular space] <=> L-malate [cytosol] + Sodium [cytosol] | several | - | SA21305_RS12755 | -
MALt2r: L-malate reversible transport via proton symport | H+ [extracellular space] + L-malate [extracellular space] <=> H+ [cytosol] + L-malate [cytosol] | several | - | SA21305_RS12755 | -
MALTHXabc: maltohexaose transport via ABC system | ATP [cytosol] + H2O [cytosol] + Maltohexaose [extracellular space] => ADP [cytosol] + H+ [cytosol] + Maltohexaose [cytosol] + phosphate [cytosol] | several | - | SA21305_RS07120 or SA21305_RS07115 or SA21305_RS07130 or SA21305_RS07125 | -
MALTTRabc: Maltotriose transport via ABC system | ATP [cytosol] + H2O [cytosol] + maltotriose [extracellular space] => ADP [cytosol] + H+ [cytosol] + maltotriose [cytosol] + phosphate [cytosol] | several | 3.6.3 | SA21305_RS07125 and SA21305_RS07120 and SA21305_RS07130 and SA21305_RS07115 | -
MALTabc: maltose transport via ABC system | ATP [cytosol] + H2O [cytosol] + Maltose [extracellular space] => ADP [cytosol] + H+ [cytosol] + Maltose [cytosol] + phosphate [cytosol] | several | 3.6.3.19 | SA21305_RS07130 or SA21305_RS07130 or (SA21305_RS07115 and SA21305_RS07120 and SA21305_RS07125) | -
MALTpts: maltose transport via PEP:Pyr PTS | Maltose [extracellular space] + Phosphoenolpyruvate [cytosol] => Maltose 6-phosphate [cytosol] + Pyruvate [cytosol] | several | - | unknown gene and SA21305_RS09720 and SA21305_RS06965 and SA21305_RS06965 | -
MAN6Pt6_2: Mannose-6-phosphate transport via phosphate antiport | D-Mannose 6-phosphate [extracellular space] + 2 phosphate [cytosol] => D-Mannose 6-phosphate [cytosol] + 2 phosphate [extracellular space] | several | - | SA21305_RS07090 | -
MANabc: mannose transport via ABC transporter | ATP [cytosol] + H2O [cytosol] + D-Mannose [extracellular space] => ADP [cytosol] + H+ [cytosol] + D-Mannose [cytosol] + phosphate [cytosol] | several | - | - | -
MANpts: D-mannose transport via PEP:Pyr PTS | D-Mannose [extracellular space] + Phosphoenolpyruvate [cytosol] => D-Mannose 6-phosphate [cytosol] + Pyruvate [cytosol] | several | - | SA21305_RS12515 and unknown gene and SA21305_RS09720 and SA21305_RS12515 and SA21305_RS12515 | -
METALAabc: L-methionyl-L-alanine transport via ABC system | ATP [cytosol] + H2O [cytosol] + L-methionyl-L-alanine [extracellular space] => ADP [cytosol] + H+ [cytosol] + L-methionyl-L-alanine [cytosol] + phosphate [cytosol] | several | - | (SA21305_RS03905 or SA21305_RS03925) or SA21305_RS03935 or (SA21305_RS17815 or SA21305_RS17810 or SA21305_RS03930) or SA21305_RS04450 or (SA21305_RS07000 or SA21305_RS03920) | -
METDabc: D-methionine transport via ABC system | ATP [cytosol] + H2O [cytosol] + D-Methionine [extracellular space] => ADP [cytosol] + H+ [cytosol] + D-Methionine [cytosol] + phosphate [cytosol] | several | - | (SA21305_RS04340 or SA21305_RS17550) and unknown gene and (SA21305_RS04335 or SA21305_RS17545) | -
METSOX1abc: L-methionine S-oxide transport via ABC system | ATP [cytosol] + H2O [cytosol] + L-Methionine Sulfoxide [extracellular space] => ADP [cytosol] + H+ [cytosol] + L-Methionine Sulfoxide [cytosol] + phosphate [cytosol] | several | - | (SA21305_RS17550 or SA21305_RS04340) and unknown gene and (SA21305_RS17545 or SA21305_RS04335) | -
METSOX2abc: L-methionine R-oxide transport via ABC system | ATP [cytosol] + H2O [cytosol] + L-methionine-R-sulfoxide [extracellular space] => ADP [cytosol] + H+ [cytosol] + L-methionine-R-sulfoxide [cytosol] + phosphate [cytosol] | several | - | unknown gene and (SA21305_RS04340 or SA21305_RS17550) and (SA21305_RS17545 or SA21305_RS04335) | -
METabc: L-methionine transport via ABC system | ATP [cytosol] + H2O [cytosol] + L-methionine [extracellular space] => ADP [cytosol] + H+ [cytosol] + L-methionine [cytosol] + phosphate [cytosol] | several | - | 904759.3.173_25.peg or 904759.3.175_23.peg or 904759.3.2650_24.peg or 904759.3.2651_23.peg | -
METt2r: L-methionine reversible transport via proton symport | H+ [extracellular space] + L-methionine [extracellular space] <=> H+ [cytosol] + L-methionine [cytosol] | several | - | 904759.3.901.peg | -
MK8t: Menaquinone Secretion/ Uptake (Menaquinone 8) | Menaquinone 8 [cytosol] <=> Menaquinone 8 [extracellular space] | several | - | - | -
MNLpts: mannitol transport via PEP:Pyr PTS | D-Mannitol [extracellular space] + Phosphoenolpyruvate [cytosol] => D-Mannitol 1-phosphate [cytosol] + Pyruvate [cytosol] | several | - | SA21305_RS05850 and unknown gene and SA21305_RS09720 and SA21305_RS05860 and SA21305_RS05850 | -
MNabc: manganese transport via ABC system | ATP [cytosol] + H2O [cytosol] + Mn2+ [extracellular space] => ADP [cytosol] + H+ [cytosol] + Mn2+ [cytosol] + phosphate [cytosol] | several | 3.6.3.35 | SA21305_RS08970 and unknown gene and SA21305_RS08980 and SA21305_RS08975 | -
MNt2: manganese transport in via proton symport | H+ [extracellular space] + Mn2+ [extracellular space] => H+ [cytosol] + Mn2+ [cytosol] | several | - | SA21305_RS09605 | -
MQN7te: Menaquinone 7 secretion | Menaquinone 7 [cytosol] => Menaquinone 7 [extracellular space] | several | - | - | -
NACt2r: Nicotinic acid transport by proton symport reversible | H+ [cytosol] + Nicotinate [cytosol] <=> H+ [extracellular space] + Nicotinate [extracellular space] | several | - | - | -
NAt3: sodium transport out via proton antiport | H+ [extracellular space] + Sodium [cytosol] => H+ [cytosol] + Sodium [extracellular space] | several | - | (SA21305_RS03825 or SA21305_RS12025 or SA21305_RS08985) or ((SA21305_RS03825 or SA21305_RS08985 or SA21305_RS12025) and SA21305_RS08115) | -
NCAMt2r: Nicotinamide transport by proton symport reversible | H+ [cytosol] + Nicotinamide [cytosol] <=> H+ [extracellular space] + Nicotinamide [extracellular space] | several | - | - | -
NEOPRONTt2r: Neoprontosil transport via proton symport | H+ [extracellular space] + Neoprontosil [extracellular space] <=> H+ [cytosol] + Neoprontosil [cytosol] | several | - | - | -
NH4tb: Transport of Ammonium ion | Ammonium [extracellular space] <=> Ammonium [cytosol] | several | 3.2.1.18 | - | -
NIabc: nickel transport via ABC system | ATP [cytosol] + H2O [cytosol] + nickel [extracellular space] => ADP [cytosol] + H+ [cytosol] + nickel [cytosol] + phosphate [cytosol] | several | 3.6.3.24 | SA21305_RS12770 | -
NO3t2: nitrate transport in via proton symport | H+ [extracellular space] + Nitrate [extracellular space] => H+ [cytosol] + Nitrate [cytosol] | several | - | SA21305_RS11745 | -
NO3t7: nitrate transport in via nitrite antiport | Nitrite [cytosol] + Nitrate [extracellular space] => Nitrite [extracellular space] + Nitrate [cytosol] | several | - | 904759.3.1570_9.peg | -
O2t5i: O2 transport in via diffusion | O2 [extracellular space] => O2 [cytosol] | several | - | - | -
OLSAt2r: Olsalazine transport via proton symport | H+ [extracellular space] + Olsalazine [extracellular space] <=> H+ [cytosol] + Olsalazine [cytosol] | several | - | - | -
PBt: Lead (Pb+2) ABC transporter | ATP [cytosol] + H2O [cytosol] + Lead [cytosol] => ADP [cytosol] + H+ [cytosol] + Lead [extracellular space] + phosphate [cytosol] | several | - | SA21305_RS04910 | -
PIMEtr: pimelate transport via diffusion, reversible | Pimelate [extracellular space] <=> Pimelate [cytosol] | several | - | - | -
PIabc: phosphate transport via ABC system | ATP [cytosol] + H2O [cytosol] + phosphate [extracellular space] => ADP [cytosol] + H+ [cytosol] + 2 phosphate [cytosol] | several | 3.6.3.27 | SA21305_RS16915 and SA21305_RS16925 and SA21305_RS16920 and SA21305_RS16930 | -
PIt6bi: PIt6b irreversible | H+ [extracellular space] + phosphate [extracellular space] => H+ [cytosol] + phosphate [cytosol] | several | - | SA21305_RS08810 | -
PIt7ir | 3 Sodium [extracellular space] + phosphate [extracellular space] => 3 Sodium [cytosol] + phosphate [cytosol] | several | - | SA21305_RS10850 | -
PNTOt4: Pantothenate sodium symporter | Sodium [extracellular space] + (R)-Pantothenate [extracellular space] => Sodium [cytosol] + (R)-Pantothenate [cytosol] | several | - | 904759.3.1856.peg | -
PPIt2e: Diphosphate export via proton symport | H+ [cytosol] + Diphosphate [cytosol] => H+ [extracellular space] + Diphosphate [extracellular space] | several | - | SA21305_RS08810 | -
PRONTt2r: Prontosil transport via proton symport | H+ [extracellular space] + Prontosil [extracellular space] <=> H+ [cytosol] + Prontosil [cytosol] | several | - | - | -
PROPAT4te: Transport of Proline via Pat4 | L-proline [extracellular space] <=> L-proline [cytosol] | several | - | SA21305_RS12390 | -
PROt2: L proline transport in via proton symport | H+ [extracellular space] + L-proline [extracellular space] => H+ [cytosol] + L-proline [cytosol] | several | - | SA21305_RS12390 | -
PROt4: Na+/Proline-L Symporter | Sodium [extracellular space] + L-proline [extracellular space] => Sodium [cytosol] + L-proline [cytosol] | several | - | SA21305_RS13255 | -
PTRCabc: Putrescine-ABC transport | ATP [cytosol] + H2O [cytosol] + Putrescine [extracellular space] => ADP [cytosol] + H+ [cytosol] + phosphate [cytosol] + Putrescine [cytosol] | several | 3.6.3.31 | unknown gene and SA21305_RS09625 and unknown gene and SA21305_RS09630 and unknown gene and SA21305_RS09620 and SA21305_RS09635 | -
Q8abc: Ubiquinone-8 uptake via ABC transporter | ATP [cytosol] + H2O [cytosol] + Ubiquinone-8 [extracellular space] => ADP [cytosol] + H+ [cytosol] + phosphate [cytosol] + Ubiquinone-8 [cytosol] | several | - | - | -
RIBFLVt2r: riboflavin transport in via proton symport reversible | H+ [extracellular space] + Riboflavin [extracellular space] <=> H+ [cytosol] + Riboflavin [cytosol] | several | - | SA21305_RS15230 | -
SALCpts: salicin transport via PEP:Pyr PTS | Phosphoenolpyruvate [cytosol] + Salicin [extracellular space] => Pyruvate [cytosol] + Salicin 6-phosphate [cytosol] | several | - | unknown gene and SA21305_RS09720 and unknown genes | -
SANILAMIDEt2r: Sulfanilamide transport via proton symport | H+ [extracellular space] + Sulfanilamide [extracellular space] <=> H+ [cytosol] + Sulfanilamide [cytosol] | several | - | - | -
SBTpts: D sorbitol transport via PEPPyr PTS | Phosphoenolpyruvate [cytosol] + D-glucitol [extracellular space] => Pyruvate [cytosol] + D-Sorbitol 6-phosphate [cytosol] | several | - | unknown genes and SA21305_RS09720 and unknown genes | -
SERt2r: L-serine reversible transport via proton symport | H+ [extracellular space] + L-serine [extracellular space] <=> H+ [cytosol] + L-serine [cytosol] | several | - | SA21305_RS12020 or SA21305_RS10485 | -
SHEMEabc: Siroheme transport via ABC system | ATP [cytosol] + H2O [cytosol] + Siroheme [extracellular space] => ADP [cytosol] + H+ [cytosol] + phosphate [cytosol] + Siroheme [cytosol] | several | - | - | -
SO4t2: sulfate transport in via proton symport | H+ [extracellular space] + sulfate [extracellular space] <=> H+ [cytosol] + sulfate [cytosol] | several | - | - | -
SPMDabc: spermidine transport via ABC system | ATP [cytosol] + H2O [cytosol] + Spermidine [extracellular space] => ADP [cytosol] + H+ [cytosol] + phosphate [cytosol] + Spermidine [cytosol] | several | 3.6.3.31 | SA21305_RS09635 and unknown gene and SA21305_RS09620 and SA21305_RS09630 and SA21305_RS09625 and unknown genes | -
SSZt2r: Sulfasalazine transport via proton symport | H+ [extracellular space] + Sulfasalazine [extracellular space] <=> H+ [cytosol] + Sulfasalazine [cytosol] | several | - | - | -
SUCCt2r: succinate transport via proton symport | H+ [extracellular space] + Succinate [extracellular space] <=> H+ [cytosol] + Succinate [cytosol] | several | - | - | -
SUCpts: sucrose transport via PEP:Pyr PTS | Phosphoenolpyruvate [cytosol] + Sucrose [extracellular space] => Pyruvate [cytosol] + Sucrose 6-phosphate [cytosol] | several | 2.7.1.69 | SA21305_RS11700 and SA21305_RS11700 and unknown gene and SA21305_RS09720 | -
SULFPt2r: Sulfapyridine transport via proton symport | H+ [extracellular space] + Sulfapyridine [extracellular space] <=> H+ [cytosol] + Sulfapyridine [cytosol] | several | - | - | -
TABt2r: 1 2 4-Triaminobenzene transport via proton symport | H+ [extracellular space] + 1,2,4-Triaminobenzene [extracellular space] <=> H+ [cytosol] + 1,2,4-Triaminobenzene [cytosol] | several | - | - | -
THMDt2r: Thymidine Transport in via Proton Symport Reversible | H+ [extracellular space] + Thymidine [extracellular space] <=> H+ [cytosol] + Thymidine [cytosol] | several | - | SA21305_RS12320 | -
THMDt4: Thymidine Transport in via Sodium Symport | Sodium [extracellular space] + Thymidine [extracellular space] => Sodium [cytosol] + Thymidine [cytosol] | several | - | SA21305_RS06580 | -
THMabc: thiamine transport via ABC system | ATP [cytosol] + H2O [cytosol] + Thiamin [extracellular space] => ADP [cytosol] + H+ [cytosol] + phosphate [cytosol] + Thiamin [cytosol] | several | - | SA21305_RS03475 and SA21305_RS03480 and unknown gene | -
TMAOt2r: Trimethylamine N-oxide transport via proton symport, reversible | H+ [extracellular space] + Trimethylamine N-oxide [extracellular space] <=> H+ [cytosol] + Trimethylamine N-oxide [cytosol] | several | - | - | -
TMAt2r: Trimethylamine transport via proton symport, reversible | H+ [extracellular space] + trimethylamine [extracellular space] <=> H+ [cytosol] + trimethylamine [cytosol] | several | - | - | -
TREpts: trehalose transport via PEP:Pyr PTS | Phosphoenolpyruvate [cytosol] + Trehalose [extracellular space] => Pyruvate [cytosol] + alpha,alpha-Trehalose 6-phosphate [cytosol] | several | 2.7.1.69 | SA21305_RS17725 and unknown gene and SA21305_RS09720 and SA21305_RS17725 | -
URAt2: uracil transport in via proton symport | H+ [extracellular space] + uracil [extracellular space] => H+ [cytosol] + uracil [cytosol] | several | - | SA21305_RS14930 | -
UREAt: Urea Transport via Facilitate Diffusion | Urea [extracellular space] <=> Urea [cytosol] | several | - | SA21305_RS08040 | -
URIt2r: Uridine Transport in via Proton Symport Reversible | H+ [extracellular space] + Uridine [extracellular space] <=> H+ [cytosol] + Uridine [cytosol] | several | - | SA21305_RS12320 | -
URIt4: Uridine Transport in via Sodium Symport | Sodium [extracellular space] + Uridine [extracellular space] => Sodium [cytosol] + Uridine [cytosol] | several | - | SA21305_RS06580 | -
VALt2r: L-valine reversible transport via proton symport | H+ [extracellular space] + L-valine [extracellular space] <=> H+ [cytosol] + L-valine [cytosol] | several | - | SA21305_RS17030 or SA21305_RS06625 or SA21305_RS07265 | -
VALt4: L-Valine Transport in via Sodium Symport | Sodium [extracellular space] + L-valine [extracellular space] => Sodium [cytosol] + L-valine [cytosol] | several | - | 904759.3.590_27.peg or 904759.3.711_27.peg | -
XANt2: xanthine transport in via proton symport | H+ [extracellular space] + Xanthine [extracellular space] => H+ [cytosol] + Xanthine [cytosol] | several | - | SA21305_RS06080 | -
ZNabc: zinc transport via ABC system | ATP [cytosol] + H2O [cytosol] + Zinc [extracellular space] => ADP [cytosol] + H+ [cytosol] + phosphate [cytosol] + Zinc [cytosol] | several | 3.6.3.5 | SA21305_RS15925 and unknown gene and SA21305_RS15930 | -
r1144: Major Facilitator (Mfs) Tcdb:2.A.18.6.3 | L-glutamate [extracellular space] + Sodium [extracellular space] => L-glutamate [cytosol] + Sodium [cytosol] | several | - | SA21305_RS11520 | -
r1421: Free Diffusion | formaldehyde [extracellular space] <=> formaldehyde [cytosol] | several | - | - | -
r2137: Major Facilitator(MFS) TCDB:2.A.1.14.6 | Chloride [extracellular space] <=> Chloride [cytosol] | several | - | - | -
ADOCBLabc: Adenosylcobalamin transport via ABC system | Adenosylcobalamin [extracellular space] + ATP [cytosol] + H2O [cytosol] => Adenosylcobalamin [cytosol] + ADP [cytosol] + H+ [cytosol] + phosphate [cytosol] | several | - | 904759.3.1061_55.peg or 904759.3.754_55.peg | -
CBLTDe: Release of B12 by SIMPle Diffusion | Adenosylcobalamin [cytosol] => Adenosylcobalamin [extracellular space] | several | - | - | -
CBL1abc: Cob(1)alamin transport via ABC system | ATP [cytosol] + Cob(I)alamin [extracellular space] + H2O [cytosol] => ADP [cytosol] + Cob(I)alamin [cytosol] + H+ [cytosol] + phosphate [cytosol] | several | 3.6.3.33 | - | -
CBl1te: Cobalamin secretion | Cob(I)alamin [cytosol] => Cob(I)alamin [extracellular space] | several | - | - | -
Cuabc: Copper transport via ABC system | ATP [cytosol] + Cu2+ [extracellular space] + H2O [cytosol] => ADP [cytosol] + Cu2+ [cytosol] + H+ [cytosol] + phosphate [cytosol] | several | 3.6.3.4 | SA21305_RS04910 | -
Cut1: Copper export via ATPase | ATP [cytosol] + Cu2+ [cytosol] + H2O [cytosol] => ADP [cytosol] + Cu2+ [extracellular space] + H+ [cytosol] + phosphate [cytosol] | several | 3.6.3, 3.6.3.4 | SA21305_RS04910 | -
HKt: H+/K+ Gastric/Non-Gastric P-ATPase And ABC ATPase | ATP [cytosol] + H2O [cytosol] + potassium [extracellular space] => ADP [cytosol] + H+ [extracellular space] + potassium [cytosol] + phosphate [cytosol] | several | 3.6.3.10, 3.6.3.12 | SA21305_RS05465 or SA21305_RS05470 or SA21305_RS05460 | -
Kt1r: potassium transport via uniport reversible (facilitated diffusion) | potassium [extracellular space] <=> potassium [cytosol] | several | - | - | -
Kt3: potassium proton antiporter irreversible | H+ [extracellular space] + potassium [cytosol] => H+ [cytosol] + potassium [extracellular space] | several | - | SA21305_RS09700 | -
NH4t4: ammonium transport out via K+ antiport | potassium [cytosol] + Ammonium [extracellular space] => potassium [extracellular space] + Ammonium [cytosol] | several | - | SA21305_RS13920 | -
MG2abc: magnesium transport via ABC system | ATP [cytosol] + H2O [cytosol] + magnesium [extracellular space] => ADP [cytosol] + H+ [cytosol] + magnesium [cytosol] + phosphate [cytosol] | several | 3.6.3.2 | - | -
MGt5: magnesium transport in/out via permease (no H+) | magnesium [cytosol] <=> magnesium [extracellular space] | several | - | SA21305_RS11530 or SA21305_RS11695 | -
RIBABCte: D-ribose transport out via ABC system | ATP [cytosol] + H2O [cytosol] + D-ribose [cytosol] => ADP [cytosol] + H+ [cytosol] + phosphate [cytosol] + D-ribose [extracellular space] | several | - | SA21305_RS06820 and unknown genes | -
RIBabc: D-ribose transport via ABC system | ATP [cytosol] + H2O [cytosol] + D-ribose [extracellular space] => ADP [cytosol] + H+ [cytosol] + phosphate [cytosol] + D-ribose [cytosol] | several | 3.6.3.17 | unknown genes and SA21305_RS06820 and unknown gene) or SA21305_RS06815 | -